Transport, periplasmatic in Escherichia coli 2719100 (part 4 of 6)
Subsystem of AGORA2 Escherichia coli 2719100, a genome-scale metabolic model of Escherichia coli 2719100, version 2.01. It holds 1159 reactions.

579. Glycyl-L-aspartate diffusion extracellular to periplasm (GLYASPtex)
   Glycyl-L-aspartate [extracellular space] ⇌ Glycyl-L-aspartate [periplasm]

580. Glycyl-L-aspartate transport via ABC system, periplasmatic (GLYASPabcpp)
   ATP [cytosol] + Glycyl-L-aspartate [periplasm] + Water [cytosol] → ADP [cytosol] + Glycyl-L-aspartate [cytosol] + proton [cytosol] + hydrogenphosphate [cytosol]

581. glycine betaine diffusion extracellular to periplasm (GLYBtex)
   glycine betaine [extracellular space] ⇌ glycine betaine [periplasm]

582. Glycine betaine transport via ABC system, periplasmatic (GLYBabcpp)
   ATP [cytosol] + glycine betaine [periplasm] + Water [cytosol] → ADP [cytosol] + glycine betaine [cytosol] + proton [cytosol] + hydrogenphosphate [cytosol]

583. Glycine betaine transport via proton symport, reversible, periplasmatic (GLYBt2rpp)
   glycine betaine [periplasm] + proton [periplasm] ⇌ glycine betaine [cytosol] + proton [cytosol]

584. Glycerol 3-phosphate diffusion extracellular to periplasm (GLYC3Ptex)
   Glycerol 3-phosphate [extracellular space] ⇌ Glycerol 3-phosphate [periplasm]

585. sn-Glycerol 3-phosphate transport via ABC system, periplasmatic (GLYC3Pabcpp), EC 3.6.3.20
   ATP [cytosol] + Glycerol 3-phosphate [periplasm] + Water [cytosol] → ADP [cytosol] + Glycerol 3-phosphate [cytosol] + proton [cytosol] + hydrogenphosphate [cytosol]

586. glycerol-3-phosphate transport in via proton symport irreversible, periplasmatic (GLYC3Ptipp)
   Glycerol 3-phosphate [periplasm] + proton [periplasm] → Glycerol 3-phosphate [cytosol] + proton [cytosol]

587. glycolate diffusion extracellular to periplasm (GLYCLTtex)
   glycolate [extracellular space] ⇌ glycolate [periplasm]

588. glycolate transport via proton symport, reversible, periplasmatic (GLYCLTt2rpp)
   glycolate [periplasm] + proton [periplasm] ⇌ glycolate [cytosol] + proton [cytosol]

589. Gly-Cys diffusion extracellular to periplasm (GLYCYStex)
   Gly-Cys [extracellular space] ⇌ Gly-Cys [periplasm]

590. Gly-Cys ABC transporter, periplasmatic (GLYCYSabcpp)
   ATP [cytosol] + Gly-Cys [periplasm] + Water [cytosol] → ADP [cytosol] + Gly-Cys [cytosol] + proton [cytosol] + hydrogenphosphate [cytosol]

591. Glycerol diffusion extracellular to periplasm (GLYCtex)
   Glycerol [extracellular space] ⇌ Glycerol [periplasm]

592. Glycerol Transport via Channel, periplasmatic (GLYCtpp)
   Glycerol [cytosol] ⇌ Glycerol [periplasm]

593. Glycyl-L-glutamine diffusion extracellular to periplasm (GLYGLNtex)
   Glycyl-L-glutamine [extracellular space] ⇌ Glycyl-L-glutamine [periplasm]

594. Glycyl-L-glutamine transport via ABC system, periplasmatic (GLYGLNabcpp)
   ATP [cytosol] + Glycyl-L-glutamine [periplasm] + Water [cytosol] → ADP [cytosol] + Glycyl-L-glutamine [cytosol] + proton [cytosol] + hydrogenphosphate [cytosol]

595. Glycyl-L-glutamate diffusion extracellular to periplasm (GLYGLUtex)
   Glycyl-L-glutamate [extracellular space] ⇌ Glycyl-L-glutamate [periplasm]

596. Glycyl-L-glutamate transport via ABC system, periplasmatic (GLYGLUabcpp)
   ATP [cytosol] + Glycyl-L-glutamate [periplasm] + Water [cytosol] → ADP [cytosol] + Glycyl-L-glutamate [cytosol] + proton [cytosol] + hydrogenphosphate [cytosol]

597. Glycylleucine diffusion extracellular to periplasm (GLYLEUtex)
   Glycylleucine [extracellular space] ⇌ Glycylleucine [periplasm]

598. Transport of Glycylleucine by the Apical Pept1 Amino Acid Transporters, periplasmatic (GLYLEUPEPT1tcpp)
   Glycylleucine [periplasm] + proton [periplasm] → Glycylleucine [cytosol] + proton [cytosol]

599. Glycyl-L-methionine diffusion extracellular to periplasm (GLYMETtex)
   Glycyl-L-methionine [extracellular space] ⇌ Glycyl-L-methionine [periplasm]

600. Glycyl-L-methionine transport via ABC system, periplasmatic (GLYMETabcpp)
   ATP [cytosol] + Glycyl-L-methionine [periplasm] + Water [cytosol] → ADP [cytosol] + Glycyl-L-methionine [cytosol] + proton [cytosol] + hydrogenphosphate [cytosol]

601. Glycylphenylalanine diffusion extracellular to periplasm (GLYPHEtex)
   Glycylphenylalanine [extracellular space] ⇌ Glycylphenylalanine [periplasm]

602. Glycyl-L-phenylalanine transport via ABC system, periplasmatic (GLYPHEabcpp)
   ATP [cytosol] + Glycylphenylalanine [periplasm] + Water [cytosol] → ADP [cytosol] + Glycylphenylalanine [cytosol] + proton [cytosol] + hydrogenphosphate [cytosol]

603. Glycylproline diffusion extracellular to periplasm (GLYPROtex)
   Glycylproline [extracellular space] ⇌ Glycylproline [periplasm]

604. Glycyl-L-proline transport via ABC system, periplasmatic (GLYPROabcpp)
   ATP [cytosol] + Glycylproline [periplasm] + Water [cytosol] → ADP [cytosol] + Glycylproline [cytosol] + proton [cytosol] + hydrogenphosphate [cytosol]

605. Glycyl-L-tyrosine diffusion extracellular to periplasm (GLYTYRtex)
   Glycyl-L-tyrosine [extracellular space] ⇌ Glycyl-L-tyrosine [periplasm]

606. Glycyl-L-tyrosine transport via ABC system, periplasmatic (GLYTYRabcpp)
   ATP [cytosol] + Glycyl-L-tyrosine [periplasm] + Water [cytosol] → ADP [cytosol] + Glycyl-L-tyrosine [cytosol] + proton [cytosol] + hydrogenphosphate [cytosol]

607. Glycine diffusion extracellular to periplasm (GLYtex)
   Glycine [extracellular space] ⇌ Glycine [periplasm]

608. Glycine Reversible Transport via Proton Symport, periplasmatic (GLYt2rpp)
   Glycine [periplasm] + proton [periplasm] ⇌ Glycine [cytosol] + proton [cytosol]

609. Gemfibrozil 1-O-Beta-Glucuronide diffusion extracellular to periplasm (GMFL_GLCtex)
   Gemfibrozil 1-O-Beta-Glucuronide [extracellular space] ⇌ Gemfibrozil 1-O-Beta-Glucuronide [periplasm]

610. Glucuronate transport in via proton symport Gemfibrozil 1-O-Beta-Glucuronide, periplasmatic (GMFL_GLCt2pp)
   Gemfibrozil 1-O-Beta-Glucuronide [periplasm] + proton [periplasm] → Gemfibrozil 1-O-Beta-Glucuronide [cytosol] + proton [cytosol]

611. M3 Glucuronide diffusion extracellular to periplasm (GMFL_MIII_GLCtex)
   M3 Glucuronide [extracellular space] ⇌ M3 Glucuronide [periplasm]

612. Glucuronate transport in via proton symport M3 Glucuronide, periplasmatic (GMFL_MIII_GLCt2pp)
   M3 Glucuronide [periplasm] + proton [periplasm] → M3 Glucuronide [cytosol] + proton [cytosol]

613. beta-glucuronidase reaction product export Gemfibrozil M3 (Benzoic Acid Metabolite), periplasmatic (GMFL_MIIItepp)
   Gemfibrozil M3 (Benzoic Acid Metabolite) [cytosol] → Gemfibrozil M3 (Benzoic Acid Metabolite) [periplasm]

614. Gemfibrozil M3 (Benzoic Acid Metabolite) diffusion extracellular to periplasm (GMFL_MIIItex)
   Gemfibrozil M3 (Benzoic Acid Metabolite) [extracellular space] ⇌ Gemfibrozil M3 (Benzoic Acid Metabolite) [periplasm]

615. M2 Glucuronide diffusion extracellular to periplasm (GMFL_MII_GLCtex)
   M2 Glucuronide [extracellular space] ⇌ M2 Glucuronide [periplasm]

616. Glucuronate transport in via proton symport M2 Glucuronide, periplasmatic (GMFL_MII_GLCt2pp)
   M2 Glucuronide [periplasm] + proton [periplasm] → M2 Glucuronide [cytosol] + proton [cytosol]

617. beta-glucuronidase reaction product export Gemfibrozil M2 (Benzyl Alcohol Metabolite), periplasmatic (GMFL_MIItepp)
   Gemfibrozil M2 (Benzyl Alcohol Metabolite) [cytosol] → Gemfibrozil M2 (Benzyl Alcohol Metabolite) [periplasm]

618. Gemfibrozil M2 (Benzyl Alcohol Metabolite) diffusion extracellular to periplasm (GMFL_MIItex)
   Gemfibrozil M2 (Benzyl Alcohol Metabolite) [extracellular space] ⇌ Gemfibrozil M2 (Benzyl Alcohol Metabolite) [periplasm]

619. M1 Glucuronide diffusion extracellular to periplasm (GMFL_MI_GLCtex)
   M1 Glucuronide [extracellular space] ⇌ M1 Glucuronide [periplasm]

620. Glucuronate transport in via proton symport M1 Glucuronide, periplasmatic (GMFL_MI_GLCt2pp)
   M1 Glucuronide [periplasm] + proton [periplasm] → M1 Glucuronide [cytosol] + proton [cytosol]

621. beta-glucuronidase reaction product export Gemfibrozil M1 (4-Ring Hydroxylated Metabolite), periplasmatic (GMFL_MItepp)
   Gemfibrozil M1 (4-Ring Hydroxylated Metabolite) [cytosol] → Gemfibrozil M1 (4-Ring Hydroxylated Metabolite) [periplasm]

622. Gemfibrozil M1 (4-Ring Hydroxylated Metabolite) diffusion extracellular to periplasm (GMFL_MItex)
   Gemfibrozil M1 (4-Ring Hydroxylated Metabolite) [extracellular space] ⇌ Gemfibrozil M1 (4-Ring Hydroxylated Metabolite) [periplasm]

623. beta-glucuronidase reaction product export Gemfibrozil, periplasmatic (GMFLtepp)
   Gemfibrozil [cytosol] → Gemfibrozil [periplasm]

624. Gemfibrozil diffusion extracellular to periplasm (GMFLtex)
   Gemfibrozil [extracellular space] ⇌ Gemfibrozil [periplasm]

625. Guanosine diffusion extracellular to periplasm (GSNtex)
   Guanosine [extracellular space] ⇌ Guanosine [periplasm]

626. Guanosine Transport in via Proton Symport Reversible, periplasmatic (GSNt2rpp)
   Guanosine [periplasm] + proton [periplasm] ⇌ Guanosine [cytosol] + proton [cytosol]

627. glucuronide-thiomethyl-acetaminophen conjugate diffusion extracellular to periplasm (GTACMPtex)
   glucuronide-thiomethyl-acetaminophen conjugate [extracellular space] ⇌ glucuronide-thiomethyl-acetaminophen conjugate [periplasm]

628. Glucuronate transport in via proton symport glucuronide-thiomethyl-acetaminophen conjugate, periplasmatic (GTACMPt2pp)
   glucuronide-thiomethyl-acetaminophen conjugate [periplasm] + proton [periplasm] → glucuronide-thiomethyl-acetaminophen conjugate [cytosol] + proton [cytosol]

629. Water diffusion extracellular to periplasm (H2Otex)
   Water [extracellular space] ⇌ Water [periplasm]

630. H2O Transport via Diffusion, periplasmatic (H2Otpp)
   Water [periplasm] ⇌ Water [cytosol]

631. hydrogen transport, periplasmatic (H2tdpp)
   Hydrogen [cytosol] ⇌ Hydrogen [periplasm]

632. Hydrogen diffusion extracellular to periplasm (H2tex)
   Hydrogen [extracellular space] ⇌ Hydrogen [periplasm]

633. Hexadecanoate (n-C16:0) diffusion extracellular to periplasm (HDCAtex)
   Hexadecanoate (n-C16:0) [extracellular space] ⇌ Hexadecanoate (n-C16:0) [periplasm]

634. Hexadecanoate transport via proton symport, periplasmatic (HDCAt2pp)
   proton [periplasm] + Hexadecanoate (n-C16:0) [periplasm] → proton [cytosol] + Hexadecanoate (n-C16:0) [cytosol]

635. hexanesulfonate diffusion extracellular to periplasm (HEXStex)
   hexanesulfonate [extracellular space] ⇌ hexanesulfonate [periplasm]

636. hexanesulfonate transport via ABC system, periplasmatic (HEXSabcpp)
   ATP [cytosol] + Water [cytosol] + hexanesulfonate [periplasm] → ADP [cytosol] + proton [cytosol] + hexanesulfonate [cytosol] + hydrogenphosphate [cytosol]

637. Mercury (Hg+2) ABC transporter, periplasmatic (HG2abcpp)
   ATP [cytosol] + Water [cytosol] + Hg2+ [cytosol] → ADP [cytosol] + proton [cytosol] + Hg2+ [periplasm] + hydrogenphosphate [cytosol]

638. Hg2+ diffusion extracellular to periplasm (HG2tex)
   Hg2+ [extracellular space] ⇌ Hg2+ [periplasm]

639. L-histidine diffusion extracellular to periplasm (HIS_Ltex)
   L-histidine [extracellular space] ⇌ L-histidine [periplasm]

640. Transport of L-Histidine by Y+ Transporter, periplasmatic (HISCAT1pp)
   L-histidine [cytosol] ⇌ L-histidine [periplasm]

641. L-histidine transport via ABC system, periplasmatic (HISabcpp), EC 3.6.3.21
   ATP [cytosol] + Water [cytosol] + L-histidine [periplasm] → ADP [cytosol] + proton [cytosol] + L-histidine [cytosol] + hydrogenphosphate [cytosol]

642. L histidine transport in via proton symport, periplasmatic (HISt2pp)
   proton [periplasm] + L-histidine [periplasm] → proton [cytosol] + L-histidine [cytosol]

643. Hesperetin 3,7-Diglucuronide diffusion extracellular to periplasm (HST_37_DIGLCtex)
   Hesperetin 3,7-Diglucuronide [extracellular space] ⇌ Hesperetin 3,7-Diglucuronide [periplasm]

644. Glucuronate transport in via proton symport Hesperetin 3 7-Diglucuronide, periplasmatic (HST_37_DIGLCt2pp)
   proton [periplasm] + Hesperetin 3,7-Diglucuronide [periplasm] → proton [cytosol] + Hesperetin 3,7-Diglucuronide [cytosol]

645. Hesperetin 3-O-Glucuronide 7-Sulfate diffusion extracellular to periplasm (HST_3GLC_7Stex)
   Hesperetin 3-O-Glucuronide 7-Sulfate [extracellular space] ⇌ Hesperetin 3-O-Glucuronide 7-Sulfate [periplasm]

646. Glucuronate transport in via proton symport Hesperetin 3-O-Glucuronide 7-Sulfate, periplasmatic (HST_3GLC_7St2pp)
   proton [periplasm] + Hesperetin 3-O-Glucuronide 7-Sulfate [periplasm] → proton [cytosol] + Hesperetin 3-O-Glucuronide 7-Sulfate [cytosol]

647. Hesperetin 3-O-Glucuronide (Aglycone Of Hesperidin) diffusion extracellular to periplasm (HST_3_GLCtex)
   Hesperetin 3-O-Glucuronide (Aglycone Of Hesperidin) [extracellular space] ⇌ Hesperetin 3-O-Glucuronide (Aglycone Of Hesperidin) [periplasm]

648. Glucuronate transport in via proton symport Hesperetin 3-O-Glucuronide (Aglycone Of Hesperidin), periplasmatic (HST_3_GLCt2pp)
   proton [periplasm] + Hesperetin 3-O-Glucuronide (Aglycone Of Hesperidin) [periplasm] → proton [cytosol] + Hesperetin 3-O-Glucuronide (Aglycone Of Hesperidin) [cytosol]

649. beta-glucuronidase reaction product export Hesperetin 3-O-Glucuronide (Aglycone Of Hesperidin), periplasmatic (HST_3_GLCtepp)
   Hesperetin 3-O-Glucuronide (Aglycone Of Hesperidin) [cytosol] → Hesperetin 3-O-Glucuronide (Aglycone Of Hesperidin) [periplasm]

650. beta-glucuronidase reaction product export Hesperetin 3-O-Sulfate, periplasmatic (HST_3_Stepp)
   Hesperetin 3-O-Sulfate [cytosol] → Hesperetin 3-O-Sulfate [periplasm]

651. Hesperetin 3-O-Sulfate diffusion extracellular to periplasm (HST_3_Stex)
   Hesperetin 3-O-Sulfate [extracellular space] ⇌ Hesperetin 3-O-Sulfate [periplasm]

652. Hesperetin 7-O-Glucuronide 3-Sulfate diffusion extracellular to periplasm (HST_7GLC_3Stex)
   Hesperetin 7-O-Glucuronide 3-Sulfate [extracellular space] ⇌ Hesperetin 7-O-Glucuronide 3-Sulfate [periplasm]

653. Glucuronate transport in via proton symport Hesperetin 7-O-Glucuronide 3-Sulfate, periplasmatic (HST_7GLC_3St2pp)
   proton [periplasm] + Hesperetin 7-O-Glucuronide 3-Sulfate [periplasm] → proton [cytosol] + Hesperetin 7-O-Glucuronide 3-Sulfate [cytosol]

654. Hesperetin 7-O-Glucuronide (Aglycone Of Hesperidin) diffusion extracellular to periplasm (HST_7_GLCtex)
   Hesperetin 7-O-Glucuronide (Aglycone Of Hesperidin) [extracellular space] ⇌ Hesperetin 7-O-Glucuronide (Aglycone Of Hesperidin) [periplasm]

655. Glucuronate transport in via proton symport Hesperetin 7-O-Glucuronide (Aglycone Of Hesperidin), periplasmatic (HST_7_GLCt2pp)
   proton [periplasm] + Hesperetin 7-O-Glucuronide (Aglycone Of Hesperidin) [periplasm] → proton [cytosol] + Hesperetin 7-O-Glucuronide (Aglycone Of Hesperidin) [cytosol]

656. beta-glucuronidase reaction product export Hesperetin 7-O-Glucuronide (Aglycone Of Hesperidin), periplasmatic (HST_7_GLCtepp)
   Hesperetin 7-O-Glucuronide (Aglycone Of Hesperidin) [cytosol] → Hesperetin 7-O-Glucuronide (Aglycone Of Hesperidin) [periplasm]

657. beta-glucuronidase reaction product export Hesperetin 7-O-Sulfate, periplasmatic (HST_7_Stepp)
   Hesperetin 7-O-Sulfate [cytosol] → Hesperetin 7-O-Sulfate [periplasm]

658. Hesperetin 7-O-Sulfate diffusion extracellular to periplasm (HST_7_Stex)
   Hesperetin 7-O-Sulfate [extracellular space] ⇌ Hesperetin 7-O-Sulfate [periplasm]

659. beta-glucuronidase reaction product export Hesperetin, periplasmatic (HSTtepp)
   Hesperetin [cytosol] → Hesperetin [periplasm]

660. Hesperetin diffusion extracellular to periplasm (HSTtex)
   Hesperetin [extracellular space] ⇌ Hesperetin [periplasm]

661. Hypoxanthine diffusion extracellular to periplasm (HXANtex)
   Hypoxanthine [extracellular space] ⇌ Hypoxanthine [periplasm]

662. Hypoxanthine transport irreversible, periplasmatic (HYXNtipp)
   Hypoxanthine [periplasm] → Hypoxanthine [cytosol]

663. proton diffusion extracellular to periplasm (Htex)
   proton [extracellular space] ⇌ proton [periplasm]

664. ibuprofen acyl glucuronide diffusion extracellular to periplasm (IBUPGLUCtex)
   ibuprofen acyl glucuronide [extracellular space] ⇌ ibuprofen acyl glucuronide [periplasm]

665. Glucuronate transport in via proton symport ibuprofen acyl glucuronide, periplasmatic (IBUPGLUCt2pp)
   proton [periplasm] + ibuprofen acyl glucuronide [periplasm] → proton [cytosol] + ibuprofen acyl glucuronide [cytosol]

666. beta-glucuronidase reaction product export ibuprofen-S, periplasmatic (IBUP_Stepp)
   ibuprofen-S [cytosol] → ibuprofen-S [periplasm]

667. ibuprofen-S diffusion extracellular to periplasm (IBUP_Stex)
   ibuprofen-S [extracellular space] ⇌ ibuprofen-S [periplasm]

668. L-Idonate diffusion extracellular to periplasm (IDON_Ltex)
   L-Idonate [extracellular space] ⇌ L-Idonate [periplasm]

669. L-idonate transport via proton symport, reversible, periplasmatic (IDONt2rpp), EC 3.6.3
   proton [periplasm] + L-Idonate [periplasm] ⇌ proton [cytosol] + L-Idonate [cytosol]

670. L-isoleucine diffusion extracellular to periplasm (ILE_Ltex)
   L-isoleucine [extracellular space] ⇌ L-isoleucine [periplasm]

671. L-isoleucine transport via ABC system, periplasmatic (ILEabcpp)
   ATP [cytosol] + Water [cytosol] + L-isoleucine [periplasm] → ADP [cytosol] + proton [cytosol] + L-isoleucine [cytosol] + hydrogenphosphate [cytosol]

672. L-isoleucine reversible transport via proton symport, periplasmatic (ILEt2rpp)
   proton [periplasm] + L-isoleucine [periplasm] ⇌ proton [cytosol] + L-isoleucine [cytosol]

673. Indomethacin Glucuronide diffusion extracellular to periplasm (IMN_GLCtex)
   Indomethacin Glucuronide [extracellular space] ⇌ Indomethacin Glucuronide [periplasm]

674. Glucuronate transport in via proton symport Indomethacin Glucuronide, periplasmatic (IMN_GLCt2pp)
   proton [periplasm] + Indomethacin Glucuronide [periplasm] → proton [cytosol] + Indomethacin Glucuronide [cytosol]

675. beta-glucuronidase reaction product export Indomethacin, periplasmatic (IMNtepp)
   Indomethacin [cytosol] → Indomethacin [periplasm]

676. Indomethacin diffusion extracellular to periplasm (IMNtex)
   Indomethacin [extracellular space] ⇌ Indomethacin [periplasm]

677. indole-3-acetate diffusion extracellular to periplasm (IND3ACtex)
   indole-3-acetate [extracellular space] ⇌ indole-3-acetate [periplasm]

678. Indole-3-acetate transport in via proton symport reversible, periplasmatic (IND3ACt2rpp)
   proton [periplasm] + indole-3-acetate [periplasm] ⇌ proton [cytosol] + indole-3-acetate [cytosol]

679. Indole diffusion extracellular to periplasm (INDOLEtex)
   Indole [extracellular space] ⇌ Indole [periplasm]

680. Indole transport via proton symport, reversible, periplasmatic (INDOLEt2rpp)
   proton [periplasm] + Indole [periplasm] ⇌ proton [cytosol] + Indole [cytosol]

681. Inosine diffusion extracellular to periplasm (INStex)
   Inosine [extracellular space] ⇌ Inosine [periplasm]

682. Inosine Transport in via Proton Symport, Reversible, periplasmatic (INSt2pp)
   proton [periplasm] + Inosine [periplasm] ⇌ proton [cytosol] + Inosine [cytosol]

683. Indanyl Glucuronide M1 diffusion extracellular to periplasm (INV_M1tex)
   Indanyl Glucuronide M1 [extracellular space] ⇌ Indanyl Glucuronide M1 [periplasm]

684. Glucuronate transport in via proton symport Indanyl Glucuronide M1, periplasmatic (INV_M1t2pp)
   proton [periplasm] + Indanyl Glucuronide M1 [periplasm] → proton [cytosol] + Indanyl Glucuronide M1 [cytosol]

685. beta-glucuronidase reaction product export Indinavir, periplasmatic (INVtepp)
   Indinavir [cytosol] → Indinavir [periplasm]

686. Indinavir diffusion extracellular to periplasm (INVtex)
   Indinavir [extracellular space] ⇌ Indinavir [periplasm]

687. Isethionic acid diffusion extracellular to periplasm (ISETACtex)
   Isethionic acid [extracellular space] ⇌ Isethionic acid [periplasm]

688. isethionate transport via ABC system, periplasmatic (ISETACabcpp)
   ATP [cytosol] + Water [cytosol] + Isethionic acid [periplasm] → ADP [cytosol] + proton [cytosol] + Isethionic acid [cytosol] + hydrogenphosphate [cytosol]

689. Isoniazid diffusion extracellular to periplasm (ISNZDtex)
   Isoniazid [extracellular space] ⇌ Isoniazid [periplasm]

690. Isoniazid permease, periplasmatic (ISNZDppp)
   Isoniazid [periplasm] ⇌ Isoniazid [cytosol]

691. Isosorbide 5-Mononitrate 2-Beta-D-Glucuronide diffusion extracellular to periplasm (ISOSORBIDE_5MN_GLCtex)
   Isosorbide 5-Mononitrate 2-Beta-D-Glucuronide [extracellular space] ⇌ Isosorbide 5-Mononitrate 2-Beta-D-Glucuronide [periplasm]

692. Glucuronate transport in via proton symport Isosorbide 5-Mononitrate 2-Beta-D-Glucuronide, periplasmatic (ISOSORBIDE_5MN_GLCt2pp)
   proton [periplasm] + Isosorbide 5-Mononitrate 2-Beta-D-Glucuronide [periplasm] → proton [cytosol] + Isosorbide 5-Mononitrate 2-Beta-D-Glucuronide [cytosol]

693. beta-glucuronidase reaction product export Isosorbide 5-Mononitrate, periplasmatic (ISOSORBIDE_5MNtepp)
   Isosorbide 5-Mononitrate [cytosol] → Isosorbide 5-Mononitrate [periplasm]

694. Isosorbide 5-Mononitrate  diffusion extracellular to periplasm (ISOSORBIDE_5MNtex)
   Isosorbide 5-Mononitrate [extracellular space] ⇌ Isosorbide 5-Mononitrate [periplasm]

695. Ketoprofen Glucuronide diffusion extracellular to periplasm (KPROFEN_GLCtex)
   Ketoprofen Glucuronide [extracellular space] ⇌ Ketoprofen Glucuronide [periplasm]

696. Glucuronate transport in via proton symport Ketoprofen Glucuronide, periplasmatic (KPROFEN_GLCt2pp)
   proton [periplasm] + Ketoprofen Glucuronide [periplasm] → proton [cytosol] + Ketoprofen Glucuronide [cytosol]

697. beta-glucuronidase reaction product export Ketoprofen (2-(3-Benzoylphenyl)Propionic Acid), periplasmatic (KPROFENtepp)
   Ketoprofen (2-(3-Benzoylphenyl)Propionic Acid) [cytosol] → Ketoprofen (2-(3-Benzoylphenyl)Propionic Acid) [periplasm]

698. Ketoprofen (2-(3-Benzoylphenyl)Propionic Acid) diffusion extracellular to periplasm (KPROFENtex)
   Ketoprofen (2-(3-Benzoylphenyl)Propionic Acid) [extracellular space] ⇌ Ketoprofen (2-(3-Benzoylphenyl)Propionic Acid) [periplasm]

699. potassium diffusion extracellular to periplasm (Ktex)
   potassium [extracellular space] ⇌ potassium [periplasm]

700. potassium transport via uniport reversible (facilitated diffusion), periplasmatic (Kt1rpp)
   potassium [periplasm] ⇌ potassium [cytosol]

701. potassium proton antiporter irreversible, periplasmatic (Kt3pp)
   proton [periplasm] + potassium [cytosol] → proton [cytosol] + potassium [periplasm]

702. Lactulose diffusion extracellular to periplasm (LACTLtex)
   Lactulose [extracellular space] ⇌ Lactulose [periplasm]

703. Lactulose transport via proton symport, periplasmatic (LACTLtpp)
   proton [periplasm] + Lactulose [periplasm] ⇌ proton [cytosol] + Lactulose [cytosol]

704. D-lactate diffusion extracellular to periplasm (LAC_Dtex)
   D-lactate [extracellular space] ⇌ D-lactate [periplasm]

705. D-Lactate Transport via Proton Symport, periplasmatic (D_LACt2pp)
   proton [periplasm] + D-lactate [periplasm] ⇌ proton [cytosol] + D-lactate [cytosol]

706. L-lactate diffusion extracellular to periplasm (LAC_Ltex)
   L-lactate [extracellular space] ⇌ L-lactate [periplasm]

707. L-Lactate Reversible Transport via Proton Symport, periplasmatic (L_LACt2rpp)
   proton [periplasm] + L-lactate [periplasm] ⇌ proton [cytosol] + L-lactate [cytosol]

708. Lactose diffusion extracellular to periplasm (LCTStex)
   Lactose [extracellular space] ⇌ Lactose [periplasm]

709. lactose transport via ABC system (import), periplasmatic (LCTSabcpp)
   ATP [cytosol] + Water [cytosol] + Lactose [periplasm] → ADP [cytosol] + proton [cytosol] + Lactose [cytosol] + hydrogenphosphate [cytosol]

710. Lactose transport via proton symport, periplasmatic (LCTStpp)
   proton [periplasm] + Lactose [periplasm] ⇌ proton [cytosol] + Lactose [cytosol]

711. L-cysteate(1-) diffusion extracellular to periplasm (LCYSTtex)
   L-cysteate(1-) [extracellular space] ⇌ L-cysteate(1-) [periplasm]

712. L-cysteate transport via ABC system, periplasmatic (LCYSTabcpp)
   L-cysteate(1-) [periplasm] + ATP [cytosol] + Water [cytosol] → L-cysteate(1-) [cytosol] + ADP [cytosol] + proton [cytosol] + hydrogenphosphate [cytosol]

713. L-leucine diffusion extracellular to periplasm (LEU_Ltex)
   L-leucine [extracellular space] ⇌ L-leucine [periplasm]

714. L-leucine transport via ABC system, periplasmatic (LEUabcpp)
   ATP [cytosol] + Water [cytosol] + L-leucine [periplasm] → ADP [cytosol] + proton [cytosol] + L-leucine [cytosol] + hydrogenphosphate [cytosol]

715. L-leucine reversible transport via proton symport, periplasmatic (LEUt2rpp)
   proton [periplasm] + L-leucine [periplasm] ⇌ proton [cytosol] + L-leucine [cytosol]

716. beta-glucuronidase reaction product export Losartan-E3174/ losartan-M6, periplasmatic (LST4EXPtepp)
   Losartan-E3174/ losartan-M6 [cytosol] → Losartan-E3174/ losartan-M6 [periplasm]

717. Losartan-E3174/ losartan-M6 diffusion extracellular to periplasm (LST4EXPtex)
   Losartan-E3174/ losartan-M6 [extracellular space] ⇌ Losartan-E3174/ losartan-M6 [periplasm]

718. Losartan-N1-glucuronide diffusion extracellular to periplasm (LSTN1GLUCtex)
   Losartan-N1-glucuronide [extracellular space] ⇌ Losartan-N1-glucuronide [periplasm]

719. Glucuronate transport in via proton symport Losartan-N1-glucuronide, periplasmatic (LSTN1GLUCt2pp)
   proton [periplasm] + Losartan-N1-glucuronide [periplasm] → proton [cytosol] + Losartan-N1-glucuronide [cytosol]

720. Losartan-M4 (glucuronide derivative) diffusion extracellular to periplasm (LSTNM4tex)
   Losartan-M4 (glucuronide derivative) [extracellular space] ⇌ Losartan-M4 (glucuronide derivative) [periplasm]

721. Glucuronate transport in via proton symport Losartan-M4 (glucuronide derivative), periplasmatic (LSTNM4t2pp)
   proton [periplasm] + Losartan-M4 (glucuronide derivative) [periplasm] → proton [cytosol] + Losartan-M4 (glucuronide derivative) [cytosol]

722. Losartan-N2-glucuronide / Losartan-M7 diffusion extracellular to periplasm (LSTNM7tex)
   Losartan-N2-glucuronide / Losartan-M7 [extracellular space] ⇌ Losartan-N2-glucuronide / Losartan-M7 [periplasm]

723. Glucuronate transport in via proton symport Losartan-N2-glucuronide / Losartan-M7, periplasmatic (LSTNM7t2pp)
   proton [periplasm] + Losartan-N2-glucuronide / Losartan-M7 [periplasm] → proton [cytosol] + Losartan-N2-glucuronide / Losartan-M7 [cytosol]

724. beta-glucuronidase reaction product export Losartan, periplasmatic (LSTNtepp)
   Losartan [cytosol] → Losartan [periplasm]

725. Losartan diffusion extracellular to periplasm (LSTNtex)
   Losartan [extracellular space] ⇌ Losartan [periplasm]

726. Glycodeoxycholic Acid diffusion extracellular to periplasm (M01989tex)
   Glycodeoxycholic Acid [extracellular space] ⇌ Glycodeoxycholic Acid [periplasm]

727. Maltohexaose diffusion extracellular to periplasm (MALTHXtex)
   Maltohexaose [extracellular space] ⇌ Maltohexaose [periplasm]

728. maltohexaose transport via ABC system, periplasmatic (MALTHXabcpp)
   ATP [cytosol] + Water [cytosol] + Maltohexaose [periplasm] → ADP [cytosol] + proton [cytosol] + Maltohexaose [cytosol] + hydrogenphosphate [cytosol]

729. maltotriose diffusion extracellular to periplasm (MALTTRtex)
   maltotriose [extracellular space] ⇌ maltotriose [periplasm]

730. Maltotriose transport via ABC system, periplasmatic (MALTTRabcpp), EC 3.6.3
   ATP [cytosol] + Water [cytosol] + maltotriose [periplasm] → ADP [cytosol] + proton [cytosol] + maltotriose [cytosol] + hydrogenphosphate [cytosol]

731. Maltose diffusion extracellular to periplasm (MALTtex)
   Maltose [extracellular space] ⇌ Maltose [periplasm]

732. maltose transport via ABC system, periplasmatic (MALTabcpp), EC 3.6.3.19
   ATP [cytosol] + Water [cytosol] + Maltose [periplasm] → ADP [cytosol] + proton [cytosol] + Maltose [cytosol] + hydrogenphosphate [cytosol]

733. maltose transport via PEP:Pyr PTS, periplasmatic (MALTptspp)
   Maltose [periplasm] + Phosphoenolpyruvate [cytosol] → Maltose 6-phosphate [cytosol] + Pyruvate [cytosol]

734. (S)-malate(2-) diffusion extracellular to periplasm (MAL_Ltex)
   L-malate [extracellular space] ⇌ L-malate [periplasm]

735. Malate transport via proton symport (2 H), periplasmatic (MALt2_2pp)
   2 proton [periplasm] + L-malate [periplasm] → 2 proton [cytosol] + L-malate [cytosol]

736. L-malate reversible transport via proton symport, periplasmatic (MALt2rpp)
   proton [periplasm] + L-malate [periplasm] ⇌ proton [cytosol] + L-malate [cytosol]

737. D-Mannose 6-phosphate diffusion extracellular to periplasm (MAN6Ptex)
   D-Mannose 6-phosphate [extracellular space] ⇌ D-Mannose 6-phosphate [periplasm]

738. Mannose-6-phosphate transport via phosphate antiport, periplasmatic (MAN6Pt6_2pp)
   D-Mannose 6-phosphate [periplasm] + 2 hydrogenphosphate [cytosol] → D-Mannose 6-phosphate [cytosol] + 2 hydrogenphosphate [periplasm]

739. mannotriose (beta-1,4) diffusion extracellular to periplasm (MANTRtex)
   mannotriose (beta-1,4) [extracellular space] ⇌ mannotriose (beta-1,4) [periplasm]

740. mannotriose transport via ABC transporter, periplasmatic (MANTRabcpp)
   ATP [cytosol] + Water [cytosol] + mannotriose (beta-1,4) [periplasm] → ADP [cytosol] + proton [cytosol] + mannotriose (beta-1,4) [cytosol] + hydrogenphosphate [cytosol]

741. D-Mannose diffusion extracellular to periplasm (MANtex)
   D-Mannose [extracellular space] ⇌ D-Mannose [periplasm]

742. mannose transport via ABC transporter, periplasmatic (MANabcpp)
   ATP [cytosol] + Water [cytosol] + D-Mannose [periplasm] → ADP [cytosol] + proton [cytosol] + D-Mannose [cytosol] + hydrogenphosphate [cytosol]

743. D-mannose transport via PEP:Pyr PTS, periplasmatic (MANptspp)
   D-Mannose [periplasm] + Phosphoenolpyruvate [cytosol] → D-Mannose 6-phosphate [cytosol] + Pyruvate [cytosol]

744. Midazolam-Glucuronide diffusion extracellular to periplasm (MDZGLCtex)
   Midazolam-Glucuronide [extracellular space] ⇌ Midazolam-Glucuronide [periplasm]

745. Glucuronate transport in via proton symport Midazolam-glucuronide, periplasmatic (MDZGLCt2pp)
   proton [periplasm] + Midazolam-Glucuronide [periplasm] → proton [cytosol] + Midazolam-Glucuronide [cytosol]

746. Midazolam Glucuronide diffusion extracellular to periplasm (MDZ_GLCtex)
   Midazolam Glucuronide [extracellular space] ⇌ Midazolam Glucuronide [periplasm]

747. Glucuronate transport in via proton symport Midazolam Glucuronide, periplasmatic (MDZ_GLCt2pp)
   proton [periplasm] + Midazolam Glucuronide [periplasm] → proton [cytosol] + Midazolam Glucuronide [cytosol]

748. beta-glucuronidase reaction product export Midazolam, periplasmatic (MDZtepp)
   Midazolam [cytosol] → Midazolam [periplasm]

749. Midazolam diffusion extracellular to periplasm (MDZtex)
   Midazolam [extracellular space] ⇌ Midazolam [periplasm]

750. Melibiose diffusion extracellular to periplasm (MELIBtex)
   Melibiose [extracellular space] ⇌ Melibiose [periplasm]

751. Melibiose transport in via symport, reversible, periplasmatic (MELIBt2rpp)
   proton [periplasm] + Melibiose [periplasm] ⇌ proton [cytosol] + Melibiose [cytosol]

752. methanol diffusion extracellular to periplasm (MEOHtex)
   methanol [extracellular space] ⇌ methanol [periplasm]

753. Methanol Diffusion, periplasmatic (MEOHt2pp)
   methanol [periplasm] ⇌ methanol [cytosol]

754. L-methionyl-L-alanine diffusion extracellular to periplasm (METALAtex)
   L-methionyl-L-alanine [extracellular space] ⇌ L-methionyl-L-alanine [periplasm]

755. L-methionyl-L-alanine transport via ABC system, periplasmatic (METALAabcpp)
   ATP [cytosol] + Water [cytosol] + L-methionyl-L-alanine [periplasm] → ADP [cytosol] + proton [cytosol] + L-methionyl-L-alanine [cytosol] + hydrogenphosphate [cytosol]

756. L-methionine-R-sulfoxide diffusion extracellular to periplasm (METSOX_R_Ltex)
   L-methionine-R-sulfoxide [extracellular space] ⇌ L-methionine-R-sulfoxide [periplasm]

757. L-methionine R-oxide transport via ABC system, periplasmatic (METSOX2abcpp)
   ATP [cytosol] + Water [cytosol] + L-methionine-R-sulfoxide [periplasm] → ADP [cytosol] + proton [cytosol] + L-methionine-R-sulfoxide [cytosol] + hydrogenphosphate [cytosol]

758. L-Methionine Sulfoxide diffusion extracellular to periplasm (METSOX_S_Ltex)
   L-Methionine Sulfoxide [extracellular space] ⇌ L-Methionine Sulfoxide [periplasm]

759. L-methionine S-oxide transport via ABC system, periplasmatic (METSOX1abcpp)
   ATP [cytosol] + Water [cytosol] + L-Methionine Sulfoxide [periplasm] → ADP [cytosol] + proton [cytosol] + L-Methionine Sulfoxide [cytosol] + hydrogenphosphate [cytosol]

760. D-Methionine diffusion extracellular to periplasm (MET_Dtex)
   D-Methionine [extracellular space] ⇌ D-Methionine [periplasm]

761. D-methionine transport via ABC system, periplasmatic (METDabcpp)
   ATP [cytosol] + Water [cytosol] + D-Methionine [periplasm] → ADP [cytosol] + proton [cytosol] + D-Methionine [cytosol] + hydrogenphosphate [cytosol]

762. L-methionine diffusion extracellular to periplasm (MET_Ltex)
   L-methionine [extracellular space] ⇌ L-methionine [periplasm]

763. L-methionine transport via ABC system, periplasmatic (METabcpp)
   ATP [cytosol] + Water [cytosol] + L-methionine [periplasm] → ADP [cytosol] + proton [cytosol] + L-methionine [cytosol] + hydrogenphosphate [cytosol]

764. magnesium diffusion extracellular to periplasm (MG2tex)
   magnesium [extracellular space] ⇌ magnesium [periplasm]

765. magnesium transport via ABC system, periplasmatic (MG2abcpp)
   ATP [cytosol] + Water [cytosol] + magnesium [periplasm] → ADP [cytosol] + proton [cytosol] + magnesium [cytosol] + hydrogenphosphate [cytosol]

766. magnesium transport in/out via permease (no H+), periplasmatic (MGt5pp)
   magnesium [cytosol] ⇌ magnesium [periplasm]

767. Misonidazole Glucuronide diffusion extracellular to periplasm (MISO_GLCtex)
   Misonidazole Glucuronide [extracellular space] ⇌ Misonidazole Glucuronide [periplasm]

768. Glucuronate transport in via proton symport Misonidazole Glucuronide, periplasmatic (MISO_GLCt2pp)
   proton [periplasm] + Misonidazole Glucuronide [periplasm] → proton [cytosol] + Misonidazole Glucuronide [cytosol]

769. beta-glucuronidase reaction product export Misonidazole, periplasmatic (MISOtepp)
   Misonidazole [cytosol] → Misonidazole [periplasm]

770. Misonidazole diffusion extracellular to periplasm (MISOtex)
   Misonidazole [extracellular space] ⇌ Misonidazole [periplasm]

771. Menaquinone Secretion/ Uptake (Menaquinone 8), periplasmatic (MK8tpp)
   Menaquinone 8 [cytosol] ⇌ Menaquinone 8 [periplasm]

772. Menaquinone 8 diffusion extracellular to periplasm (MQN8tex)
   Menaquinone 8 [extracellular space] ⇌ Menaquinone 8 [periplasm]

773. Mn2+ diffusion extracellular to periplasm (MN2tex)
   Mn2+ [extracellular space] ⇌ Mn2+ [periplasm]